Aromatic Acid Breakdown in Agrobacterium rhizogenes OK036
Subsystem of EMBL GEMs Agrobacterium rhizogenes OK036, a genome-scale metabolic model of Agrobacterium rhizogenes OK036. It holds 3 reactions and 8 genes.
The model file names no subsystems; reactions are grouped by the subsystem or pathway that their identifiers have in BiGG, VMH, KEGG or MetaCyc, so a group may be only a fragment of its pathway.

reaction | equation | compartment | EC | gene rule | PMID
3HOXPACt2pp: HPA permease | H+ [periplasm] + 3 Hydroxyphenylacetic acid [periplasm] -> H+ [cytosol] + 3 Hydroxyphenylacetic acid [cytosol] | several | - | WP_034479387.1 or WP_034479625.1 | -
3HPAOX: HPA monooxygenase | H+ + NADH + O2 + 3 Hydroxyphenylacetic acid -> H2O + NAD+ + 3-4-Dihydroxyphenylacetate | cytosol | 1.14.14.9 | (WP_034479200.1 and WP_034485056.1) or (WP_034483455.1 and WP_034483459.1) | -
PACt1: Phenylacetic acid transport via outer membrane porin | Phenylacetic acid [extracellular space] <-> Phenylacetic acid [periplasm] | several | - | WP_034482438.1 or WP_034485976.1 | -